beta-Alanine metabolism - Alteromonas macleodii Black Sea 11
KEGG pathway amk00410
Organism: Alteromonas macleodii Black Sea 11 (Prokaryotes > Bacteria > other Gammaproteobacteria > Alteromonas)
Derived from the reference map by orthology, which does not show that the pathway is active here.
Class: Metabolism > Metabolism of other amino acids

Reactions
Propenoyl-CoA <=> 3-Hydroxypropionyl-CoA. 3-Hydroxypropionyl-CoA <=> Propenoyl-CoA + H2O (R03045, EC 4.2.1.17). Catalysed by 3-hydroxyacyl-CoA dehydrogenase / enoyl-CoA hydratase / 3-hydroxybutyryl-CoA epimerase: fadJ (AMBLS11_05865); 3-hydroxyacyl-CoA dehydrogenase / enoyl-CoA hydratase / 3-hydroxybutyryl-CoA epimerase / enoyl-CoA isomerase: fadB (AMBLS11_02585).
3-Oxopropanoate => Acetyl-CoA. 3-Oxopropanoate + CoA + NAD+ <=> Acetyl-CoA + CO2 + NADH + H+ (R00705, EC 1.2.1.18, 1.2.1.27). Catalysed by malonate-semialdehyde dehydrogenase (acetylating) / methylmalonate-semialdehyde dehydrogenase: AMBLS11_15330.
3-Oxopropanoate => Acetyl-CoA. 3-Oxopropanoate + CoA + NADP+ <=> Acetyl-CoA + CO2 + NADPH + H+ (R00706, EC 1.2.1.18). Catalysed by malonate-semialdehyde dehydrogenase (acetylating) / methylmalonate-semialdehyde dehydrogenase: AMBLS11_15330.
beta-Alanine => Pantothenate. ATP + (R)-Pantoate + beta-Alanine <=> AMP + Diphosphate + Pantothenate (R02473, EC 6.3.2.1). Catalysed by pantoate--beta-alanine ligase: AMBLS11_16845.
L-Aspartate => beta-Alanine. L-Aspartate <=> beta-Alanine + CO2 (R00489, EC 4.1.1.15). Catalysed by glutamate decarboxylase: AMBLS11_16850.
3-Aminopropanal => beta-Alanine. 3-Aminopropanal + NAD+ + H2O <=> beta-Alanine + NADH + H+ (R00904, EC 1.2.1.3). Catalysed by aldehyde dehydrogenase (NAD+): AMBLS11_02405.
4-Aminobutyraldehyde => 4-Aminobutanoate. 4-Aminobutyraldehyde + NAD+ + H2O <=> 4-Aminobutanoate + NADH + H+ (R02549, EC 1.2.1.3). Catalysed by aldehyde dehydrogenase (NAD+): AMBLS11_02405.

Compounds on the reference map, across all species
Acetyl-CoA; L-Aspartate; Malonyl-CoA; beta-Alanine; Propanoyl-CoA; Uracil; L-Histidine; 3-Oxopropanoate; Spermidine; 4-Aminobutanoate; Malonate; Carnosine; 5,6-Dihydrouracil; 4-Aminobutyraldehyde; Spermine; Propynoate; Pantothenate; Propenoyl-CoA; 1,3-Diaminopropane; 3-Hydroxypropanoate; N-Acetyl-beta-alanine; beta-Alanyl-N(pi)-methyl-L-histidine; beta-Alanyl-CoA; 3-Ureidopropionate; D-4'-Phosphopantothenate; Quinolinate; beta-Alanyl-L-arginine; beta-Alanyl-L-lysine; 3-Aminopropanal; 3-Hydroxypropionyl-CoA; beta-Nitropropanoate; 3-Aminopropiononitrile

Related pathways
Fatty acid biosynthesis; Pyrimidine metabolism; Alanine, aspartate and glutamate metabolism; Arginine and proline metabolism; Cyanoamino acid metabolism; Propanoate metabolism; Pantothenate and CoA biosynthesis
